model_exact_candidate (BT287/gem_fork): Vitamins and Cofactor Biosynthesis
Organism: an organism or community that the file does not name
4 reactions and 4 genes.

1. Protoporphyrinogen oxidase (anaerobic, FAD)
   3 FAD + Protoporphyrinogen IX -> 3 FADH2 + Protoporphyrin  (cytosol)
   Genes: ogc_94

2. Hydroxymethylpyrimidine kinase (CTP)
   4-Amino-5-hydroxymethyl-2-methylpyrimidine + CTP -> 4-Amino-2-methyl-5-phosphomethylpyrimidine + CDP + H+  (cytosol)
   Genes: ogc_725 or ogc_868 or ogc_1329

3. Hydroxymethylpyrimidine kinase (UTP)
   4-Amino-5-hydroxymethyl-2-methylpyrimidine + UTP -> 4-Amino-2-methyl-5-phosphomethylpyrimidine + H+ + UDP  (cytosol)
   Genes: ogc_725 or ogc_868 or ogc_1329

4. Hydroxymethylpyrimidine kinase (GTP)
   4-Amino-5-hydroxymethyl-2-methylpyrimidine + GTP -> 4-Amino-2-methyl-5-phosphomethylpyrimidine + GDP + H+  (cytosol)
   Genes: ogc_725 or ogc_868 or ogc_1329

Genes: ogc_94, ogc_725, ogc_868, ogc_1329